Stanieria-Cyanosphaera (paromita98/RECONSTRUCTION-OF-GENOME-SCALE-METABOLIC-MODEL): ketogenesis
Organism: Stanieria cyanosphaera
4 reactions and 1 gene.

1. (S)-3-hydroxy-3-methylglutaryl-CoA acetoacetate-lyase (acetyl-CoA-forming) (rxn00991_c0), EC 4.1.3.4
   HMG-CoA -> Acetyl-CoA + Acetoacetate  (cytosol)

2. Acetyl-CoA:acetyl-CoA C-acetyltransferase (rxn00178_c0), EC 2.3.1.9
   2 Acetyl-CoA <-> CoA + Acetoacetyl-CoA  (cytosol)
   Genes: NC_019748_1_4786513_4787691

3. butanoyl-CoA:acetyl-CoA C-butanoyltransferase (rxn00874_c0), EC 2.3.1.9, 2.3.1.16
   Acetyl-CoA + Butyryl-CoA <-> CoA + 3-Oxohexanoyl-CoA  (cytosol)

4. 3-hydroxy-3-(4-methylpent-3-en-1-yl)glutaryl-CoA acetate-lyase (7-methyl-3-oxooct-6-enoyl-CoA-forming) (rxn07879_c0), EC 4.1.3.4
   3-Hydroxy-3-(4-methylpent-3-en-1-yl)glutaryl-CoA <-> Acetate + 7-Methyl-3-oxo-6-octenoyl-CoA  (cytosol)